# Metabolic pathways - Actinomyces gaoshouyii (part 1 of 5)
KEGG pathway actp01100
Organism: Actinomyces gaoshouyii (Prokaryotes > Bacteria > Actinomycetota > Actinomyces)
Genes are placed on KEGG's reference pathway by orthology. The organism may not use every step.
Class: Pathway map

[Fatty acid biosynthesis, elongation (module M00083, complete in this genome)]
1. Acetyl-[acyl-carrier protein] + Malonyl-[acyl-carrier protein] <=> Acetoacetyl-[acp]. Acetyl-[acyl-carrier protein] + Malonyl-[acyl-carrier protein] <=> Acetoacetyl-[acp] + CO2 + Acyl-carrier protein (R04355, EC 2.3.1.179, 2.3.1.-). Catalysed by 3-oxoacyl-[acyl-carrier-protein] synthase II: B6G06_03820; fatty acid synthase, bacteria type: B6G06_04410.
2. Acetoacetyl-[acp] <=> (3R)-3-Hydroxybutanoyl-[acyl-carrier protein]. (3R)-3-Hydroxybutanoyl-[acyl-carrier protein] + NADP+ <=> Acetoacetyl-[acp] + NADPH + H+ (R04533, EC 1.1.1.100, 2.3.1.-). Catalysed by 3-oxoacyl-[acyl-carrier protein] reductase: B6G06_08945; fatty acid synthase, bacteria type: B6G06_04410.
3. (3R)-3-Hydroxybutanoyl-[acyl-carrier protein] <=> But-2-enoyl-[acyl-carrier protein]. (3R)-3-Hydroxybutanoyl-[acyl-carrier protein] <=> But-2-enoyl-[acyl-carrier protein] + H2O (R04428, EC 2.3.1.-). Catalysed by fatty acid synthase, bacteria type: B6G06_04410.
4. But-2-enoyl-[acyl-carrier protein] <=> Butyryl-[acp]. Butyryl-[acp] + NAD+ <=> But-2-enoyl-[acyl-carrier protein] + NADH + H+ (R04429, EC 2.3.1.-). Catalysed by fatty acid synthase, bacteria type: B6G06_04410.
5. Butyryl-[acp] + Malonyl-[acyl-carrier protein] <=> 3-Oxohexanoyl-[acp]. Butyryl-[acp] + Malonyl-[acyl-carrier protein] <=> 3-Oxohexanoyl-[acp] + CO2 + Acyl-carrier protein (R04952, EC 2.3.1.179, 2.3.1.-). Catalysed by 3-oxoacyl-[acyl-carrier-protein] synthase II: B6G06_03820; fatty acid synthase, bacteria type: B6G06_04410.
6. 3-Oxohexanoyl-[acp] <=> (3R)-3-Hydroxyhexanoyl-[acyl-carrier protein]. (3R)-3-Hydroxyhexanoyl-[acyl-carrier protein] + NADP+ <=> 3-Oxohexanoyl-[acp] + NADPH + H+ (R04953, EC 1.1.1.100, 2.3.1.-). Catalysed by 3-oxoacyl-[acyl-carrier protein] reductase: B6G06_08945; fatty acid synthase, bacteria type: B6G06_04410.
7. (3R)-3-Hydroxyhexanoyl-[acyl-carrier protein] <=> trans-Hex-2-enoyl-[acp]. (3R)-3-Hydroxyhexanoyl-[acyl-carrier protein] <=> trans-Hex-2-enoyl-[acp] + H2O (R04954, EC 2.3.1.-). Catalysed by fatty acid synthase, bacteria type: B6G06_04410.
8. trans-Hex-2-enoyl-[acp] <=> Hexanoyl-[acp]. Hexanoyl-[acp] + NAD+ <=> trans-Hex-2-enoyl-[acp] + NADH + H+ (R04955, EC 2.3.1.-). Catalysed by fatty acid synthase, bacteria type: B6G06_04410.
9. Hexanoyl-[acp] + Malonyl-[acyl-carrier protein] <=> 3-Oxooctanoyl-[acp]. Hexanoyl-[acp] + Malonyl-[acyl-carrier protein] <=> 3-Oxooctanoyl-[acp] + CO2 + Acyl-carrier protein (R04957, EC 2.3.1.179, 2.3.1.-). Catalysed by 3-oxoacyl-[acyl-carrier-protein] synthase II: B6G06_03820; fatty acid synthase, bacteria type: B6G06_04410.
10. 3-Oxooctanoyl-[acp] <=> (3R)-3-Hydroxyoctanoyl-[acyl-carrier protein]. (3R)-3-Hydroxyoctanoyl-[acyl-carrier protein] + NADP+ <=> 3-Oxooctanoyl-[acp] + NADPH + H+ (R04536, EC 1.1.1.100, 2.3.1.-). Catalysed by 3-oxoacyl-[acyl-carrier protein] reductase: B6G06_08945; fatty acid synthase, bacteria type: B6G06_04410.
11. (3R)-3-Hydroxyoctanoyl-[acyl-carrier protein] <=> trans-Oct-2-enoyl-[acp]. (3R)-3-Hydroxyoctanoyl-[acyl-carrier protein] <=> trans-Oct-2-enoyl-[acp] + H2O (R04537, EC 2.3.1.-). Catalysed by fatty acid synthase, bacteria type: B6G06_04410.
12. trans-Oct-2-enoyl-[acp] <=> Octanoyl-[acp]. Octanoyl-[acp] + NAD+ <=> trans-Oct-2-enoyl-[acp] + NADH + H+ (R04958, EC 2.3.1.-). Catalysed by fatty acid synthase, bacteria type: B6G06_04410.
13. Octanoyl-[acp] + Malonyl-[acyl-carrier protein] <=> 3-Oxodecanoyl-[acp]. Octanoyl-[acp] + Malonyl-[acyl-carrier protein] <=> 3-Oxodecanoyl-[acp] + CO2 + Acyl-carrier protein (R04960, EC 2.3.1.179, 2.3.1.-). Catalysed by 3-oxoacyl-[acyl-carrier-protein] synthase II: B6G06_03820; fatty acid synthase, bacteria type: B6G06_04410.
14. 3-Oxodecanoyl-[acp] <=> (3R)-3-Hydroxydecanoyl-[acyl-carrier protein]. (3R)-3-Hydroxydecanoyl-[acyl-carrier protein] + NADP+ <=> 3-Oxodecanoyl-[acp] + NADPH (R04534, EC 1.1.1.100, 2.3.1.-). Catalysed by 3-oxoacyl-[acyl-carrier protein] reductase: B6G06_08945; fatty acid synthase, bacteria type: B6G06_04410.
15. (3R)-3-Hydroxydecanoyl-[acyl-carrier protein] <=> trans-Dec-2-enoyl-[acp]. (3R)-3-Hydroxydecanoyl-[acyl-carrier protein] <=> trans-Dec-2-enoyl-[acp] + H2O (R04535, EC 2.3.1.-). Catalysed by fatty acid synthase, bacteria type: B6G06_04410.
16. trans-Dec-2-enoyl-[acp] <=> Decanoyl-[acp]. Decanoyl-[acp] + NAD+ <=> trans-Dec-2-enoyl-[acp] + NADH + H+ (R04961, EC 2.3.1.-). Catalysed by fatty acid synthase, bacteria type: B6G06_04410.
17. Decanoyl-[acp] + Malonyl-[acyl-carrier protein] <=> 3-Oxododecanoyl-[acp]. Decanoyl-[acp] + Malonyl-[acyl-carrier protein] <=> 3-Oxododecanoyl-[acp] + CO2 + Acyl-carrier protein (R04963, EC 2.3.1.179, 2.3.1.-). Catalysed by 3-oxoacyl-[acyl-carrier-protein] synthase II: B6G06_03820; fatty acid synthase, bacteria type: B6G06_04410.
18. 3-Oxododecanoyl-[acp] <=> (3R)-3-Hydroxydodecanoyl-[acyl-carrier protein]. (3R)-3-Hydroxydodecanoyl-[acyl-carrier protein] + NADP+ <=> 3-Oxododecanoyl-[acp] + NADPH + H+ (R04964, EC 1.1.1.100, 2.3.1.-). Catalysed by 3-oxoacyl-[acyl-carrier protein] reductase: B6G06_08945; fatty acid synthase, bacteria type: B6G06_04410.
19. (3R)-3-Hydroxydodecanoyl-[acyl-carrier protein] <=> trans-Dodec-2-enoyl-[acp]. (3R)-3-Hydroxydodecanoyl-[acyl-carrier protein] <=> trans-Dodec-2-enoyl-[acp] + H2O (R04965, EC 2.3.1.-). Catalysed by fatty acid synthase, bacteria type: B6G06_04410.
20. trans-Dodec-2-enoyl-[acp] <=> Dodecanoyl-[acyl-carrier protein]. Dodecanoyl-[acyl-carrier protein] + NAD+ <=> trans-Dodec-2-enoyl-[acp] + NADH + H+ (R04724, EC 2.3.1.-). Catalysed by fatty acid synthase, bacteria type: B6G06_04410.
21. Dodecanoyl-[acyl-carrier protein] + Malonyl-[acyl-carrier protein] <=> 3-Oxotetradecanoyl-[acp]. Dodecanoyl-[acyl-carrier protein] + Malonyl-[acyl-carrier protein] <=> 3-Oxotetradecanoyl-[acp] + CO2 + Acyl-carrier protein (R04726, EC 2.3.1.179, 2.3.1.-). Catalysed by 3-oxoacyl-[acyl-carrier-protein] synthase II: B6G06_03820; fatty acid synthase, bacteria type: B6G06_04410.
22. 3-Oxotetradecanoyl-[acp] <=> (3R)-3-Hydroxytetradecanoyl-[acyl-carrier protein]. (3R)-3-Hydroxytetradecanoyl-[acyl-carrier protein] + NADP+ <=> 3-Oxotetradecanoyl-[acp] + NADPH + H+ (R04566, EC 1.1.1.100, 2.3.1.-). Catalysed by 3-oxoacyl-[acyl-carrier protein] reductase: B6G06_08945; fatty acid synthase, bacteria type: B6G06_04410.
23. (3R)-3-Hydroxytetradecanoyl-[acyl-carrier protein] <=> trans-Tetradec-2-enoyl-[acp]. (3R)-3-Hydroxytetradecanoyl-[acyl-carrier protein] <=> trans-Tetradec-2-enoyl-[acp] + H2O (R04568, EC 2.3.1.-). Catalysed by fatty acid synthase, bacteria type: B6G06_04410.
24. trans-Tetradec-2-enoyl-[acp] <=> Tetradecanoyl-[acp]. Tetradecanoyl-[acp] + NAD+ <=> trans-Tetradec-2-enoyl-[acp] + NADH + H+ (R04966, EC 2.3.1.-). Catalysed by fatty acid synthase, bacteria type: B6G06_04410.
25. Tetradecanoyl-[acp] + Malonyl-[acyl-carrier protein] <=> 3-Oxohexadecanoyl-[acp]. Tetradecanoyl-[acp] + Malonyl-[acyl-carrier protein] <=> 3-Oxohexadecanoyl-[acp] + CO2 + Acyl-carrier protein (R04968, EC 2.3.1.179, 2.3.1.-). Catalysed by 3-oxoacyl-[acyl-carrier-protein] synthase II: B6G06_03820; fatty acid synthase, bacteria type: B6G06_04410.
26. 3-Oxohexadecanoyl-[acp] <=> (3R)-3-Hydroxypalmitoyl-[acyl-carrier protein]. (3R)-3-Hydroxypalmitoyl-[acyl-carrier protein] + NADP+ <=> 3-Oxohexadecanoyl-[acp] + NADPH + H+ (R04543, EC 1.1.1.100, 2.3.1.-). Catalysed by 3-oxoacyl-[acyl-carrier protein] reductase: B6G06_08945; fatty acid synthase, bacteria type: B6G06_04410.
27. (3R)-3-Hydroxypalmitoyl-[acyl-carrier protein] <=> trans-Hexadec-2-enoyl-[acp]. (3R)-3-Hydroxypalmitoyl-[acyl-carrier protein] <=> trans-Hexadec-2-enoyl-[acp] + H2O (R04544, EC 2.3.1.-). Catalysed by fatty acid synthase, bacteria type: B6G06_04410.
28. trans-Hexadec-2-enoyl-[acp] <=> Hexadecanoyl-[acp]. Hexadecanoyl-[acp] + NAD+ <=> trans-Hexadec-2-enoyl-[acp] + NADH + H+ (R04969, EC 2.3.1.-). Catalysed by fatty acid synthase, bacteria type: B6G06_04410.

[Pentose phosphate pathway (Pentose phosphate cycle) (module M00004, complete in this genome)]
1. beta-D-Glucose 6-phosphate <=> D-Glucono-1,5-lactone 6-phosphate. beta-D-Glucose 6-phosphate + NADP+ <=> D-Glucono-1,5-lactone 6-phosphate + NADPH + H+ (R02736, EC 1.1.1.363, 1.1.1.49). Catalysed by glucose-6-phosphate 1-dehydrogenase: B6G06_04575. Alternatively: beta-D-Glucose 6-phosphate + NAD+ <=> D-Glucono-1,5-lactone 6-phosphate + NADH + H+ (R10907, EC 1.1.1.363). Catalysed by glucose-6-phosphate 1-dehydrogenase: B6G06_04575.
2. D-Glucono-1,5-lactone 6-phosphate <=> 6-Phospho-D-gluconate. D-Glucono-1,5-lactone 6-phosphate + H2O <=> 6-Phospho-D-gluconate (R02035, EC 3.1.1.31). Catalysed by 6-phosphogluconolactonase: B6G06_04585.
3. 6-Phospho-D-gluconate <=> D-Ribulose 5-phosphate. 6-Phospho-D-gluconate + NADP+ <=> D-Ribulose 5-phosphate + CO2 + NADPH + H+ (R01528, EC 1.1.1.44). Catalysed by 6-phosphogluconate dehydrogenase: B6G06_04570. Alternatively: 6-Phospho-D-gluconate + NAD+ <=> D-Ribulose 5-phosphate + CO2 + NADH + H+ (R10221, EC 1.1.1.343). Catalysed by 6-phosphogluconate dehydrogenase: B6G06_04570.
4. D-Ribulose 5-phosphate <=> D-Xylulose 5-phosphate (R01529, EC 5.1.3.1). Catalysed by ribulose-phosphate 3-epimerase: B6G06_04385.
5. From the product of step 3: D-Ribulose 5-phosphate <=> D-Ribose 5-phosphate. D-Ribose 5-phosphate <=> D-Ribulose 5-phosphate (R01056, EC 5.3.1.6). Catalysed by ribose 5-phosphate isomerase B: B6G06_01695, B6G06_02240.
6. D-Ribose 5-phosphate + D-Xylulose 5-phosphate <=> Sedoheptulose 7-phosphate + D-Glyceraldehyde 3-phosphate. Sedoheptulose 7-phosphate + D-Glyceraldehyde 3-phosphate <=> D-Ribose 5-phosphate + D-Xylulose 5-phosphate (R01641, EC 2.2.1.1). Catalysed by transketolase: B6G06_01690.
7. Sedoheptulose 7-phosphate + D-Glyceraldehyde 3-phosphate <=> D-Erythrose 4-phosphate + D-Fructose 6-phosphate (R08575, EC 2.2.1.2). Catalysed by transaldolase: B6G06_06860.
8. D-Erythrose 4-phosphate + D-Xylulose 5-phosphate <=> D-Fructose 6-phosphate + D-Glyceraldehyde 3-phosphate. D-Fructose 6-phosphate + D-Glyceraldehyde 3-phosphate <=> D-Erythrose 4-phosphate + D-Xylulose 5-phosphate (R01067, EC 2.2.1.1). Catalysed by transketolase: B6G06_01690.
9. D-Fructose 6-phosphate <=> alpha-D-Glucose 6-phosphate. alpha-D-Glucose 6-phosphate <=> D-Fructose 6-phosphate (R13199, EC 5.3.1.9). Catalysed by glucose-6-phosphate isomerase: B6G06_04655.
10. alpha-D-Glucose 6-phosphate <=> beta-D-Glucose 6-phosphate (R02739, EC 5.1.3.15, 5.3.1.9). Catalysed by glucose-6-phosphate 1-epimerase: B6G06_05005; glucose-6-phosphate isomerase: B6G06_04655.

[Valine/isoleucine biosynthesis, pyruvate => valine / 2-oxobutanoate => isoleucine (module M00019, complete in this genome)]
1. Pyruvate <=> (S)-2-Acetolactate. (S)-2-Acetolactate + CO2 <=> 2 Pyruvate (R00226, EC 2.2.1.6). Catalysed by acetolactate synthase I/II/III large subunit: B6G06_02600; acetolactate synthase I/III small subunit: B6G06_02605.
2. (S)-2-Acetolactate <=> 3-Hydroxy-3-methyl-2-oxobutanoic acid (R05071, EC 1.1.1.86). Catalysed by ketol-acid reductoisomerase: B6G06_02610.
3. 3-Hydroxy-3-methyl-2-oxobutanoic acid => (R)-2,3-Dihydroxy-3-methylbutanoate. (R)-2,3-Dihydroxy-3-methylbutanoate + NADP+ <=> 3-Hydroxy-3-methyl-2-oxobutanoic acid + NADPH + H+ (R04440, EC 1.1.1.86). Catalysed by ketol-acid reductoisomerase: B6G06_02610.
* Alternative to steps 2-3: (S)-2-Acetolactate => (R)-2,3-Dihydroxy-3-methylbutanoate. (R)-2,3-Dihydroxy-3-methylbutanoate + NADP+ <=> (S)-2-Acetolactate + NADPH + H+ (R04439, EC 1.1.1.86). Catalysed by ketol-acid reductoisomerase: B6G06_02610.
4. (R)-2,3-Dihydroxy-3-methylbutanoate <=> 3-Methyl-2-oxobutanoic acid. (R)-2,3-Dihydroxy-3-methylbutanoate <=> 3-Methyl-2-oxobutanoic acid + H2O (R04441, EC 4.2.1.9). Catalysed by dihydroxy-acid dehydratase: B6G06_01255.
5. 3-Methyl-2-oxobutanoic acid <=> L-Valine. L-Valine + 2-Oxoglutarate <=> 3-Methyl-2-oxobutanoic acid + L-Glutamate (R01214, EC 2.6.1.42). Catalysed by branched-chain amino acid aminotransferase: B6G06_02625.
6. New starting compound: 2-Oxobutanoate <=> (S)-2-Aceto-2-hydroxybutanoate. Pyruvate + 2-Oxobutanoate <=> (S)-2-Aceto-2-hydroxybutanoate + CO2 (R08648, EC 2.2.1.6). Catalysed by acetolactate synthase I/II/III large subunit: B6G06_02600; acetolactate synthase I/III small subunit: B6G06_02605.
7. (S)-2-Aceto-2-hydroxybutanoate <=> (R)-3-Hydroxy-3-methyl-2-oxopentanoate (R05069, EC 1.1.1.86). Catalysed by ketol-acid reductoisomerase: B6G06_02610.
8. (R)-3-Hydroxy-3-methyl-2-oxopentanoate => (R)-2,3-Dihydroxy-3-methylpentanoate. (R)-2,3-Dihydroxy-3-methylpentanoate + NADP+ <=> (R)-3-Hydroxy-3-methyl-2-oxopentanoate + NADPH + H+ (R05068, EC 1.1.1.86). Catalysed by ketol-acid reductoisomerase: B6G06_02610.
9. (R)-2,3-Dihydroxy-3-methylpentanoate <=> (S)-3-Methyl-2-oxopentanoic acid. (R)-2,3-Dihydroxy-3-methylpentanoate <=> (S)-3-Methyl-2-oxopentanoic acid + H2O (R05070, EC 4.2.1.9). Catalysed by dihydroxy-acid dehydratase: B6G06_01255.
10. (S)-3-Methyl-2-oxopentanoic acid <=> L-Isoleucine. L-Isoleucine + 2-Oxoglutarate <=> (S)-3-Methyl-2-oxopentanoic acid + L-Glutamate (R02199, EC 2.6.1.42). Catalysed by branched-chain amino acid aminotransferase: B6G06_02625.

[De novo purine biosynthesis, PRPP + glutamine => IMP (module M00048, complete in this genome)]
1. 5-Phospho-alpha-D-ribose 1-diphosphate + L-Glutamine <=> 5-Phosphoribosylamine. 5-Phosphoribosylamine + Diphosphate + L-Glutamate <=> L-Glutamine + 5-Phospho-alpha-D-ribose 1-diphosphate + H2O (R01072, EC 2.4.2.14). Catalysed by amidophosphoribosyltransferase: B6G06_08320.
2. 5-Phosphoribosylamine <=> 5'-Phosphoribosylglycinamide. ATP + 5-Phosphoribosylamine + Glycine <=> ADP + Orthophosphate + 5'-Phosphoribosylglycinamide (R04144, EC 6.3.4.13). Catalysed by phosphoribosylamine---glycine ligase: B6G06_08415.
3. 5'-Phosphoribosylglycinamide <=> 5'-Phosphoribosyl-N-formylglycinamide. 10-Formyltetrahydrofolate + 5'-Phosphoribosylglycinamide <=> Tetrahydrofolate + 5'-Phosphoribosyl-N-formylglycinamide (R04325, EC 2.1.2.2). Catalysed by phosphoribosylglycinamide formyltransferase 1: B6G06_02175.
4. 5'-Phosphoribosyl-N-formylglycinamide <=> 2-(Formamido)-N1-(5'-phosphoribosyl)acetamidine. ATP + 5'-Phosphoribosyl-N-formylglycinamide + L-Glutamine + H2O <=> ADP + Orthophosphate + 2-(Formamido)-N1-(5'-phosphoribosyl)acetamidine + L-Glutamate (R04463, EC 6.3.5.3). Catalysed by phosphoribosylformylglycinamidine synthase subunit PurS: B6G06_08395; phosphoribosylformylglycinamidine synthase subunit PurQ / glutaminase: B6G06_08390; phosphoribosylformylglycinamidine synthase subunit PurL: B6G06_08380.
5. 2-(Formamido)-N1-(5'-phosphoribosyl)acetamidine <=> Aminoimidazole ribotide. ATP + 2-(Formamido)-N1-(5'-phosphoribosyl)acetamidine <=> ADP + Orthophosphate + Aminoimidazole ribotide (R04208, EC 6.3.3.1). Catalysed by phosphoribosylformylglycinamidine cyclo-ligase: B6G06_08315.
6. Aminoimidazole ribotide <=> 5-Carboxyamino-1-(5-phospho-D-ribosyl)imidazole. ATP + Aminoimidazole ribotide + HCO3- <=> ADP + Orthophosphate + 5-Carboxyamino-1-(5-phospho-D-ribosyl)imidazole (R07404, EC 6.3.4.18). Catalysed by 5-(carboxyamino)imidazole ribonucleotide synthase: B6G06_07835.
7. 5-Carboxyamino-1-(5-phospho-D-ribosyl)imidazole <=> 1-(5-Phospho-D-ribosyl)-5-amino-4-imidazolecarboxylate (R07405, EC 5.4.99.18). Catalysed by 5-(carboxyamino)imidazole ribonucleotide mutase: B6G06_07830.
8. 1-(5-Phospho-D-ribosyl)-5-amino-4-imidazolecarboxylate <=> 1-(5'-Phosphoribosyl)-5-amino-4-(N-succinocarboxamide)-imidazole. ATP + 1-(5-Phospho-D-ribosyl)-5-amino-4-imidazolecarboxylate + L-Aspartate <=> ADP + Orthophosphate + 1-(5'-Phosphoribosyl)-5-amino-4-(N-succinocarboxamide)-imidazole (R04591, EC 6.3.2.6). Catalysed by phosphoribosylaminoimidazole-succinocarboxamide synthase: B6G06_08410.
9. 1-(5'-Phosphoribosyl)-5-amino-4-(N-succinocarboxamide)-imidazole <=> 1-(5'-Phosphoribosyl)-5-amino-4-imidazolecarboxamide. 1-(5'-Phosphoribosyl)-5-amino-4-(N-succinocarboxamide)-imidazole <=> Fumarate + 1-(5'-Phosphoribosyl)-5-amino-4-imidazolecarboxamide (R04559, EC 4.3.2.2). Catalysed by adenylosuccinate lyase: B6G06_00140.
10. 1-(5'-Phosphoribosyl)-5-amino-4-imidazolecarboxamide <=> 1-(5'-Phosphoribosyl)-5-formamido-4-imidazolecarboxamide. 10-Formyltetrahydrofolate + 1-(5'-Phosphoribosyl)-5-amino-4-imidazolecarboxamide <=> Tetrahydrofolate + 1-(5'-Phosphoribosyl)-5-formamido-4-imidazolecarboxamide (R04560, EC 2.1.2.3). Catalysed by phosphoribosylaminoimidazolecarboxamide formyltransferase / IMP cyclohydrolase: B6G06_06355.
11. 1-(5'-Phosphoribosyl)-5-formamido-4-imidazolecarboxamide <=> IMP. IMP + H2O <=> 1-(5'-Phosphoribosyl)-5-formamido-4-imidazolecarboxamide (R01127, EC 3.5.4.10). Catalysed by phosphoribosylaminoimidazolecarboxamide formyltransferase / IMP cyclohydrolase: B6G06_06355.

[Glycolysis (Embden-Meyerhof pathway), glucose => pyruvate (module M00001, complete in this genome)]
1. alpha-D-Glucose <=> alpha-D-Glucose 6-phosphate. ATP + alpha-D-Glucose <=> ADP + alpha-D-Glucose 6-phosphate (R01786, EC 2.7.1.2). Catalysed by glucokinase: B6G06_02810, B6G06_09815. Alternatively: Polyphosphate + alpha-D-Glucose <=> Polyphosphate + alpha-D-Glucose 6-phosphate (R02189, EC 2.7.1.63). Catalysed by polyphosphate glucokinase: B6G06_07075.
2. alpha-D-Glucose 6-phosphate <=> D-Fructose 6-phosphate. Reaction R13199 (B6G06_04655), as in step 9 of module M00004.
3. D-Fructose 6-phosphate <=> D-Fructose 1,6-bisphosphate. ATP + D-Fructose 6-phosphate <=> ADP + D-Fructose 1,6-bisphosphate (R00756, EC 2.7.1.11). Catalysed by 6-phosphofructokinase 1: B6G06_02160.
4. D-Fructose 1,6-bisphosphate <=> Glycerone phosphate + D-Glyceraldehyde 3-phosphate (R01068, EC 4.1.2.13). Catalysed by fructose-bisphosphate aldolase, class II: B6G06_08460.
5. Glycerone phosphate <=> D-Glyceraldehyde 3-phosphate. D-Glyceraldehyde 3-phosphate <=> Glycerone phosphate (R01015, EC 5.3.1.1). Catalysed by triosephosphate isomerase (TIM): B6G06_04700.
6. D-Glyceraldehyde 3-phosphate <=> 3-Phospho-D-glyceroyl phosphate. D-Glyceraldehyde 3-phosphate + Orthophosphate + NAD+ <=> 3-Phospho-D-glyceroyl phosphate + NADH + H+ (R01061, EC 1.2.1.12). Catalysed by glyceraldehyde 3-phosphate dehydrogenase (phosphorylating): B6G06_04710.
7. 3-Phospho-D-glyceroyl phosphate <=> 3-Phospho-D-glycerate. ATP + 3-Phospho-D-glycerate <=> ADP + 3-Phospho-D-glyceroyl phosphate (R01512, EC 2.7.2.3). Catalysed by phosphoglycerate kinase: B6G06_04705.
8. 3-Phospho-D-glycerate <=> 2-Phospho-D-glycerate. 2-Phospho-D-glycerate <=> 3-Phospho-D-glycerate (R01518, EC 5.4.2.11). Catalysed by 2,3-bisphosphoglycerate-dependent phosphoglycerate mutase: B6G06_08730; 2,3-bisphosphoglycerate-dependent phosphoglycerate mutase: B6G06_03910.
9. 2-Phospho-D-glycerate <=> Phosphoenolpyruvate. 2-Phospho-D-glycerate <=> Phosphoenolpyruvate + H2O (R00658, EC 4.2.1.11). Catalysed by enolase 1/2/3: B6G06_01185.
10. Phosphoenolpyruvate <=> Pyruvate. ATP + Pyruvate <=> ADP + Phosphoenolpyruvate (R00200, EC 2.7.1.40). Catalysed by pyruvate kinase: B6G06_04875.

[Histidine biosynthesis, PRPP => histidine (module M00026, complete in this genome)]
1. 5-Phospho-alpha-D-ribose 1-diphosphate <=> 1-(5-Phospho-D-ribosyl)-ATP. 1-(5-Phospho-D-ribosyl)-ATP + Diphosphate <=> ATP + 5-Phospho-alpha-D-ribose 1-diphosphate (R01071, EC 2.4.2.17). Catalysed by ATP phosphoribosyltransferase: B6G06_04445.
2. 1-(5-Phospho-D-ribosyl)-ATP <=> Phosphoribosyl-AMP. 1-(5-Phospho-D-ribosyl)-ATP + H2O <=> Phosphoribosyl-AMP + Diphosphate (R04035, EC 3.6.1.31). Catalysed by phosphoribosyl-ATP pyrophosphohydrolase: B6G06_04450.
3. Phosphoribosyl-AMP <=> 5-(5-Phospho-D-ribosylaminoformimino)-1-(5-phosphoribosyl)-imidazole-4-carboxamide. Phosphoribosyl-AMP + H2O <=> 5-(5-Phospho-D-ribosylaminoformimino)-1-(5-phosphoribosyl)-imidazole-4-carboxamide (R04037, EC 3.5.4.19). Catalysed by phosphoribosyl-AMP cyclohydrolase: B6G06_04895.
4. 5-(5-Phospho-D-ribosylaminoformimino)-1-(5-phosphoribosyl)-imidazole-4-carboxamide <=> N-(5'-Phospho-D-1'-ribulosylformimino)-5-amino-1-(5''-phospho-D-ribosyl)-4-imidazolecarboxamide (R04640, EC 5.3.1.16). Catalysed by phosphoribosyl isomerase A: B6G06_05515.
5. N-(5'-Phospho-D-1'-ribulosylformimino)-5-amino-1-(5''-phospho-D-ribosyl)-4-imidazolecarboxamide <=> D-erythro-1-(Imidazol-4-yl)glycerol 3-phosphate. N-(5'-Phospho-D-1'-ribulosylformimino)-5-amino-1-(5''-phospho-D-ribosyl)-4-imidazolecarboxamide + L-Glutamine <=> D-erythro-1-(Imidazol-4-yl)glycerol 3-phosphate + 1-(5'-Phosphoribosyl)-5-amino-4-imidazolecarboxamide + L-Glutamate (R04558, EC 4.3.2.10). Catalysed by imidazole glycerol-phosphate synthase subunit HisF: B6G06_04910; imidazole glycerol-phosphate synthase subunit HisH: B6G06_05520.
6. D-erythro-1-(Imidazol-4-yl)glycerol 3-phosphate <=> 3-(Imidazol-4-yl)-2-oxopropyl phosphate. D-erythro-1-(Imidazol-4-yl)glycerol 3-phosphate <=> 3-(Imidazol-4-yl)-2-oxopropyl phosphate + H2O (R03457, EC 4.2.1.19). Catalysed by imidazoleglycerol-phosphate dehydratase: B6G06_05530.
7. 3-(Imidazol-4-yl)-2-oxopropyl phosphate <=> L-Histidinol phosphate. L-Histidinol phosphate + 2-Oxoglutarate <=> 3-(Imidazol-4-yl)-2-oxopropyl phosphate + L-Glutamate (R03243, EC 2.6.1.9). Catalysed by histidinol-phosphate aminotransferase: B6G06_00165, B6G06_05535.
8. L-Histidinol phosphate <=> L-Histidinol. L-Histidinol phosphate + H2O <=> L-Histidinol + Orthophosphate (R03013, EC 3.1.3.15). Catalysed by histidinol-phosphatase: B6G06_07450.
9. L-Histidinol <=> L-Histidinal. L-Histidinol + NAD+ <=> L-Histidinal + NADH + H+ (R03012, EC 1.1.1.23). Catalysed by histidinol dehydrogenase: B6G06_05585.
10. L-Histidinal <=> L-Histidine. L-Histidinal + H2O + NAD+ <=> L-Histidine + NADH + H+ (R01163, EC 1.1.1.23). Catalysed by histidinol dehydrogenase: B6G06_05585.

[Methionine biosynthesis, aspartate => homoserine => methionine (module M00017, complete in this genome)]
1. L-Aspartate <=> 4-Phospho-L-aspartate. ATP + L-Aspartate <=> ADP + 4-Phospho-L-aspartate (R00480, EC 2.7.2.4). Catalysed by aspartate kinase: B6G06_09585.
2. 4-Phospho-L-aspartate <=> L-Aspartate 4-semialdehyde. L-Aspartate 4-semialdehyde + Orthophosphate + NADP+ <=> 4-Phospho-L-aspartate + NADPH + H+ (R02291, EC 1.2.1.11). Catalysed by aspartate-semialdehyde dehydrogenase: B6G06_09580.
3. L-Aspartate 4-semialdehyde <=> L-Homoserine. L-Homoserine + NAD+ <=> L-Aspartate 4-semialdehyde + NADH + H+ (R01773, EC 1.1.1.3). Catalysed by homoserine dehydrogenase: B6G06_02065. Alternatively: L-Homoserine + NADP+ <=> L-Aspartate 4-semialdehyde + NADPH + H+ (R01775, EC 1.1.1.3). Catalysed by homoserine dehydrogenase: B6G06_02065.
4. L-Homoserine <=> O-Succinyl-L-homoserine. Succinyl-CoA + L-Homoserine <=> CoA + O-Succinyl-L-homoserine (R01777, EC 2.3.1.46). Catalysed by homoserine O-acetyltransferase/O-succinyltransferase: B6G06_01520.
5. O-Succinyl-L-homoserine <=> L-Cystathionine. O-Succinyl-L-homoserine + L-Cysteine <=> L-Cystathionine + Succinate (R03260, EC 2.5.1.48). Catalysed by cystathionine gamma-synthase: B6G06_00295.
6. From the product of step 3: L-Homoserine <=> O-Phospho-L-homoserine. ATP + L-Homoserine <=> ADP + O-Phospho-L-homoserine (R01771, EC 2.7.1.39). Catalysed by homoserine kinase: B6G06_02070.
7. O-Phospho-L-homoserine <=> L-Cystathionine. Reaction R13363. No gene is listed for this step.
8. L-Cystathionine <=> L-Homocysteine. L-Cystathionine + H2O <=> L-Homocysteine + Ammonia + Pyruvate (R01286, EC 4.4.1.13). Catalysed by cysteine-S-conjugate beta-lyase: B6G06_02975.
9. L-Homocysteine <=> L-Methionine. 5-Methyltetrahydropteroyltri-L-glutamate + L-Homocysteine <=> Tetrahydropteroyltri-L-glutamate + L-Methionine (R04405, EC 2.1.1.14). Catalysed by 5-methyltetrahydropteroyltriglutamate--homocysteine methyltransferase: B6G06_05545, B6G06_08650.

[Riboflavin biosynthesis, plants and bacteria, GTP => riboflavin/FMN/FAD (module M00125, complete in this genome)]
1. GTP <=> 2,5-Diamino-6-(5-phospho-D-ribosylamino)pyrimidin-4(3H)-one. GTP + 4 H2O <=> Formate + 2,5-Diamino-6-(5-phospho-D-ribosylamino)pyrimidin-4(3H)-one + 2 Orthophosphate (R00425, EC 3.5.4.25). Catalysed by 3,4-dihydroxy 2-butanone 4-phosphate synthase / GTP cyclohydrolase II: B6G06_09645.
2. 2,5-Diamino-6-(5-phospho-D-ribosylamino)pyrimidin-4(3H)-one <=> 5-Amino-6-(5'-phosphoribosylamino)uracil. 2,5-Diamino-6-(5-phospho-D-ribosylamino)pyrimidin-4(3H)-one + H2O <=> 5-Amino-6-(5'-phosphoribosylamino)uracil + Ammonia (R03459, EC 3.5.4.26). Catalysed by diaminohydroxyphosphoribosylaminopyrimidine deaminase / 5-amino-6-(5-phosphoribosylamino)uracil reductase: B6G06_09655.
3. 5-Amino-6-(5'-phosphoribosylamino)uracil <=> 5-Amino-6-(5'-phospho-D-ribitylamino)uracil. 5-Amino-6-(5'-phospho-D-ribitylamino)uracil + NADP+ <=> 5-Amino-6-(5'-phosphoribosylamino)uracil + NADPH + H+ (R03458, EC 1.1.1.193). Catalysed by diaminohydroxyphosphoribosylaminopyrimidine deaminase / 5-amino-6-(5-phosphoribosylamino)uracil reductase: B6G06_09655.
4. 5-Amino-6-(5'-phospho-D-ribitylamino)uracil <=> 5-Amino-6-(1-D-ribitylamino)uracil. Reaction R07280. No gene is listed for this step.
5. New starting compound: D-Ribulose 5-phosphate <=> L-3,4-Dihydroxybutan-2-one 4-phosphate. D-Ribulose 5-phosphate <=> L-3,4-Dihydroxybutan-2-one 4-phosphate + Formate (R07281, EC 4.1.99.12). Catalysed by 3,4-dihydroxy 2-butanone 4-phosphate synthase / GTP cyclohydrolase II: B6G06_09645.
6. 5-Amino-6-(1-D-ribitylamino)uracil + L-3,4-Dihydroxybutan-2-one 4-phosphate <=> 6,7-Dimethyl-8-(D-ribityl)lumazine. 5-Amino-6-(1-D-ribitylamino)uracil + L-3,4-Dihydroxybutan-2-one 4-phosphate <=> 6,7-Dimethyl-8-(D-ribityl)lumazine + 2 H2O + Orthophosphate (R04457, EC 2.5.1.78). Catalysed by 6,7-dimethyl-8-ribityllumazine synthase: B6G06_09640.
7. 6,7-Dimethyl-8-(D-ribityl)lumazine <=> Riboflavin. 2 6,7-Dimethyl-8-(D-ribityl)lumazine <=> Riboflavin + 5-Amino-6-(1-D-ribitylamino)uracil (R00066, EC 2.5.1.9). Catalysed by riboflavin synthase: B6G06_09650.
8. Riboflavin <=> FMN. ATP + Riboflavin <=> ADP + FMN (R00549, EC 2.7.1.26). Catalysed by riboflavin kinase / FMN adenylyltransferase: B6G06_05790.
9. FMN <=> FAD. ATP + FMN <=> Diphosphate + FAD (R00161, EC 2.7.7.2). Catalysed by riboflavin kinase / FMN adenylyltransferase: B6G06_05790.

[Deoxyribonucleotide biosynthesis, ADP/GDP/CDP/UDP => dATP/dGTP/dCTP/dUTP (module M00053, complete in this genome)]
1. ADP <=> dADP. dADP + Thioredoxin disulfide + H2O <=> Thioredoxin + ADP (R02017, EC 1.17.4.1). Catalysed by ribonucleoside-diphosphate reductase alpha chain: B6G06_09660; ribonucleoside-diphosphate reductase beta chain: B6G06_00475.
2. dADP <=> dATP. ATP + dADP <=> ADP + dATP (R01137, EC 2.7.4.6). Catalysed by nucleoside-diphosphate kinase: B6G06_02520.
3. New starting compound: GDP <=> dGDP. dGDP + Thioredoxin disulfide + H2O <=> GDP + Thioredoxin (R02019, EC 1.17.4.1). Catalysed by ribonucleoside-diphosphate reductase alpha chain: B6G06_09660; ribonucleoside-diphosphate reductase beta chain: B6G06_00475.
4. dGDP <=> dGTP. ATP + dGDP <=> ADP + dGTP (R01857, EC 2.7.4.6). Catalysed by nucleoside-diphosphate kinase: B6G06_02520.
5. New starting compound: CDP <=> dCDP. dCDP + Thioredoxin disulfide + H2O <=> Thioredoxin + CDP (R02024, EC 1.17.4.1). Catalysed by ribonucleoside-diphosphate reductase alpha chain: B6G06_09660; ribonucleoside-diphosphate reductase beta chain: B6G06_00475.
6. dCDP <=> dCTP. ATP + dCDP <=> ADP + dCTP (R02326, EC 2.7.4.6). Catalysed by nucleoside-diphosphate kinase: B6G06_02520.
7. New starting compound: UDP <=> dUDP. dUDP + Thioredoxin disulfide + H2O <=> Thioredoxin + UDP (R02018, EC 1.17.4.1). Catalysed by ribonucleoside-diphosphate reductase alpha chain: B6G06_09660; ribonucleoside-diphosphate reductase beta chain: B6G06_00475.
8. dUDP <=> dUTP. ATP + dUDP <=> ADP + dUTP (R02331, EC 2.7.4.6). Catalysed by nucleoside-diphosphate kinase: B6G06_02520.

[Lysine biosynthesis, DAP dehydrogenase pathway, aspartate => lysine (module M00526, complete in this genome)]
1. L-Aspartate <=> 4-Phospho-L-aspartate. Reaction R00480 (B6G06_09585), as in step 1 of module M00017.
2. 4-Phospho-L-aspartate <=> L-Aspartate 4-semialdehyde. Reaction R02291 (B6G06_09580), as in step 2 of module M00017.
3. L-Aspartate 4-semialdehyde <=> (2S,4S)-4-Hydroxy-2,3,4,5-tetrahydrodipicolinate. L-Aspartate 4-semialdehyde + Pyruvate <=> (2S,4S)-4-Hydroxy-2,3,4,5-tetrahydrodipicolinate + H2O (R10147, EC 4.3.3.7). Catalysed by 4-hydroxy-tetrahydrodipicolinate synthase: B6G06_02805, B6G06_05750.
4. (2S,4S)-4-Hydroxy-2,3,4,5-tetrahydrodipicolinate <=> 2,3,4,5-Tetrahydrodipicolinate. 2,3,4,5-Tetrahydrodipicolinate + NAD+ + H2O <=> (2S,4S)-4-Hydroxy-2,3,4,5-tetrahydrodipicolinate + NADH + H+ (R04198, EC 1.17.1.8). Catalysed by 4-hydroxy-tetrahydrodipicolinate reductase: B6G06_05765. Alternatively: 2,3,4,5-Tetrahydrodipicolinate + NADP+ + H2O <=> (2S,4S)-4-Hydroxy-2,3,4,5-tetrahydrodipicolinate + NADPH + H+ (R04199, EC 1.17.1.8). Catalysed by 4-hydroxy-tetrahydrodipicolinate reductase: B6G06_05765.
5. 2,3,4,5-Tetrahydrodipicolinate <=> L-2-Amino-6-oxoheptanedioate. L-2-Amino-6-oxoheptanedioate <=> 2,3,4,5-Tetrahydrodipicolinate + H2O (R04336). Non-enzymatic.
6. L-2-Amino-6-oxoheptanedioate <=> meso-2,6-Diaminoheptanedioate. meso-2,6-Diaminoheptanedioate + NADP+ + H2O <=> L-2-Amino-6-oxoheptanedioate + Ammonia + NADPH + H+ (R02755, EC 1.4.1.16). Catalysed by diaminopimelate dehydrogenase: B6G06_01355.
7. meso-2,6-Diaminoheptanedioate <=> L-Lysine. meso-2,6-Diaminoheptanedioate <=> L-Lysine + CO2 (R00451, EC 4.1.1.20). Catalysed by diaminopimelate decarboxylase: B6G06_02060.

[Citrate cycle, first carbon oxidation, oxaloacetate => 2-oxoglutarate (module M00010, complete in this genome)]
1. Oxaloacetate + Acetyl-CoA <=> Citrate. Citrate + CoA <=> Acetyl-CoA + H2O + Oxaloacetate (R00351, EC 2.3.3.1). Catalysed by citrate synthase: B6G06_01490.
